One subsystem of AGORA2 Streptococcus agalactiae BSU442, a genome-scale metabolic model of Streptococcus agalactiae BSU442, version 2.01: 5 reactions and 10 genes.

- (S)-2-Acetolactate + H+ -> (R)-Acetoin + CO2 in the cytosol. acetolactate decarboxylase (EC 4.1.1.5), encoded by SAG0097_RS117230 or WP_000005484.1.
- (R)-Acetoin + CoA + NAD+ <-> Acetaldehyde + Acetyl-CoA + H+ + NADH in the cytosol. acetoin dehydrogenase complex (EC 2.3.1.190), encoded by SAG0097_RS115135 and SAG0097_RS115130 and SAG0097_RS115140 and SAG0097_RS115145.
- R R 2 3 Butanediol + NAD+ <-> (R)-Acetoin + H+ + NADH in the cytosol. R R butanediol dehydrogenase (EC 1.1.1.4), encoded by SAG0097_RS121190.
- Acetoacetyl-CoA + H+ + NADPH -> (S)-3-hydroxybutanoyl-CoA(4-) + NADP+ in the cytosol. acetoacetyl-CoA reductase reversible, encoded by (WP_000153119.1 or SAG0097_RS112550) or (WP_000153119.1 or SAG0097_RS112550).
- H2O + NAD+ + Succinic semialdehyde <-> 2 H+ + NADH + Succinate in the cytosol. succinate-semialdehyde dehydrogenase (NAD), reversible (EC 1.2.1.16, 1.2.1.24), encoded by SAG0097_RS119395.

Genes: SAG0097_RS117230, WP_000005484.1, SAG0097_RS115135, SAG0097_RS115130, SAG0097_RS115140, SAG0097_RS115145, SAG0097_RS121190, WP_000153119.1, SAG0097_RS112550, SAG0097_RS119395

Subsystem: Butanoate metabolism